Cardiolipin Biosynthesis CL(i-15:0/i-17:0/i-17:0/i-24:0) (SMP0459520, PW478098)

Organism: Homo sapiens
Category: Metabolite Pathway / Metabolic

Reactions among these elements:
1. Dihydroxyacetone phosphate + NADH => Glycerol 3-phosphate + NAD; enzyme: Glycerol-3-phosphate dehydrogenase [NAD(+)], cytoplasmic (GPD1)
2. Isopentadecanoyl-CoA + Glycerol 3-phosphate => Coenzyme A + LysoPA(i-15:0/0:0); enzyme: Glycerol-3-phosphate acyltransferase

Proteins:
Glycerol-3-phosphate dehydrogenase [NAD(+)], cytoplasmic (GPD1, P21695); 1-Acyl-sn-glycerol-3-phosphate acyltransferase epsilon (AGPAT5, Q9NUQ2); Phosphatidate cytidylyltransferase 2 (CDS2, O95674); CDP-diacylglycerol--glycerol-3-phosphate 3-phosphatidyltransferase, mitochondrial (PGS1, Q32NB8); Phosphatidylglycerophosphatase and protein-tyrosine phosphatase 1 (PTPMT1, Q8WUK0); Cardiolipin synthase (CRLS1, Q9UJA2); Glycerol-3-phosphate acyltransferase

Genes in the diagram:
GPAM

Metabolites:
CDP-DG(i-15:0/i-17:0); CDP-DG(i-17:0/i-24:0); Coenzyme A; Cytidine monophosphate; Cytidine triphosphate; Dihydroxyacetone phosphate; Glycerol 3-phosphate; Hydrogen Ion; Isoheptadecanoyl-CoA; Isopentadecanoyl-CoA; LysoPA(i-15:0/0:0); NAD; NADH; PA(i-15:0/i-17:0); PG(16:0/16:0); Phosphate; Pyrophosphate; Water

Summary:
Cardiolipin (CL) is an important component of the inner mitochondrial membrane where it constitutes about 20% of the total lipid composition. It is essential for the optimal function of numerous enzymes that are involved in mitochondrial energy metabolism (Wikipedia). Cardiolipin biosynthesis occurs mainly in the mitochondria, but there also exists an alternative synthesis route for CDP-diacylglycerol that takes place in the endoplasmic reticulum. This second route may supplement this pathway. All membrane-localized enzymes are coloured dark green in the image. First, dihydroxyacetone phosphate (or glycerone phosphate) from glycolysis is used by the cytosolic enzyme glycerol-3-phosphate dehydrogenase [NAD(+)] to synthesize sn-glycerol 3-phosphate. Second, the mitochondrial outer membrane enzyme glycerol-3-phosphate acyltransferase esterifies an acyl-group to the sn-1 position of sn-glycerol 3-phosphate to form 1-acyl-sn-glycerol 3-phosphate (lysophosphatidic acid or LPA). Third, the enzyme 1-acyl-sn-glycerol-3-phosphate acyltransferase converts LPA into phosphatidic acid (PA or 1,2-diacyl-sn-glycerol 3-phosphate) by esterifying an acyl-group to the sn-2 position of the glycerol backbone. PA is then transferred to the inner mitochondrial membrane to continue cardiolipin synthesis. Fourth, magnesium-dependent phosphatidate cytidylyltransferase catalyzes the conversion of PA into CDP-diacylglycerol. Fifth, CDP-diacylglycerol--glycerol-3-phosphate 3-phosphatidyltransferase synthesizes phosphatidylglycerophosphate (PGP). Sixth, phosphatidylglycerophosphatase and protein-tyrosine phosphatase dephosphorylates PGP to form phosphatidylglycerol (PG). Last, cardiolipin synthase catalyzes the synthesis of cardiolipin by transferring a phosphatidyl group from a second CDP-diacylglycerol to PG. It requires a divalent metal cation cofactor.

References:
PMID 16678169, PMID 21173190, PMID 22409430, PMID 16460752, PMID 24549054, PMID 7772607, PMID 14702039, PMID 17974005